AGORA2 Helicobacter pylori GAMchJs114i: Vitamin B6 metabolism
Organism: Helicobacter pylori GAMchJs114i
12 reactions and 13 genes.
Reactions are grouped by the subsystem they have in other AGORA2 strains.

reaction | equation | compartment | EC | gene rule | PMID
E4PD: Erythrose 4-phosphate dehydrogenase | D-Erythrose 4-phosphate + H2O + NAD+ <-> 4-Phospho-D-erythronate + 2 H+ + NADH | cytoplasm | 1.2.1.72 | 1159060.3.1195.peg or 1159060.3.1507.peg | -
PERD: Erythronate 4-phosphate (4per) dehydrogenase | 4-Phospho-D-erythronate + NAD+ <-> H+ + NADH + 2-Oxo-3-hydroxy-4-phosphobutanoate | cytoplasm | 1.1.1.290 | 1159060.3.1446_4.peg or 1159060.3.196_4.peg | -
OHPBAT: O-Phospho-4-hydroxy-L-threonine:2-oxoglutarate aminotransferase | L-glutamate + 2-Oxo-3-hydroxy-4-phosphobutanoate <-> 2-Oxoglutarate + O-Phospho-4-hydroxy-L-threonine | cytoplasm | 2.6.1.52 | 1159060.3.1020.peg | -
4HTHRS: 4-Hydroxy-L-threonine synthase | H2O + O-Phospho-4-hydroxy-L-threonine -> 4-Hydroxy-L-threonine + phosphate | cytoplasm | 4.2.3.1 | HMPREF1432_RS04560 or WP_001972796.1 | -
PHTHRDH: NAD-dependent threonine 4-phosphate dehydrogenase | NAD+ + O-Phospho-4-hydroxy-L-threonine <-> 2-Amino-3-oxo-4-phosphonooxybutyrate + H+ + NADH | cytoplasm | 1.1.1.262 | 1159060.3.676_6.peg | -
AMOPBHL: 4-hydroxythreonine-4-phosphate dehydrogenase | 2-Amino-3-oxo-4-phosphonooxybutyrate + H+ -> 3-Amino-2-oxopropyl phosphate + CO2 | cytoplasm | 1.1.1.262 | WP_001972023.1 or HMPREF1432_RS08370 | -
PDX5PSYN: pyridoxine 5-phosphate synthase | 3-Amino-2-oxopropyl phosphate + 1-deoxy-D-xylulose 5-phosphate -> 2 H2O + H+ + Pyridoxine 5-phosphate + phosphate | cytoplasm | 2.6.99.2 | 1159060.3.675.peg | -
POTOR: 4-(phosphonooxy)threonine:NAD oxidoreductase | NAD+ + O-Phospho-4-hydroxy-L-threonine <-> 3-Amino-2-oxopropyl phosphate + CO2 + NADH | cytoplasm | - | WP_001972023.1 or HMPREF1432_RS08370 | -
PLPS: Pyridoxine biosynthesis glutamine amidotransferase | Glyceraldehyde 3-phosphate + L-glutamine + D-ribulose 5-phosphate(2-) -> L-glutamate + 3 H2O + H+ + phosphate + Pyridoxal 5-phosphate | cytoplasm | 2.4.2.- | - | -
PYDAMK: Pyridoxamine Kinase | ATP + Pyridoxamine -> ADP + H+ + Pyridoxamine 5-phosphate | cytoplasm | 2.7.1.35 | WP_000261682.1 or HMPREF1432_RS07285 | -
PYDXK: Pyridoxal Kinase | ATP + Pyridoxal -> ADP + H+ + Pyridoxal 5-phosphate | cytoplasm | 2.7.1.35 | WP_000261682.1 or HMPREF1432_RS07285 | -
PYDXNK: Pyridoxine Kinase | ATP + Pyridoxine -> ADP + H+ + Pyridoxine 5-phosphate | cytoplasm | 2.7.1.35 | HMPREF1432_RS07285 or WP_000261682.1 | -